iMiceBrain_APOE_annotated_FINAL (BaloniLab/iMiceBrain): C5-branched dibasic acid metabolism
Organism: Mus musculus
4 reactions and 3 genes.

- CoA + ATP + Mesaconate -> Orthophosphate + ADP + Mesaconyl Coenzyme A in the mitochondrion. Mesaconate--CoA ligase (ADP-forming), mitochondrial, encoded by Suclg1 and Sucla2. MetaNetX MNXR101452.
- CoA + GTP + Mesaconate <-> Orthophosphate + GDP + Mesaconyl Coenzyme A in the mitochondrion. Mesaconate--CoA ligase (GDP-forming), encoded by Suclg1 and Suclg2. MetaNetX MNXR101453.
- CoA + GTP + Itaconic Acid <-> Orthophosphate + GDP + Itaconyl Coenzyme A in the mitochondrion. Itaconate--CoA ligase (GDP-forming), mitochondrial (EC 6.2.1.4), encoded by Suclg1 and Suclg2. KEGG R02405; MetaNetX MNXR100883.
- CoA + ATP + Itaconic Acid -> Orthophosphate + ADP + Itaconyl Coenzyme A in the mitochondrion. Itaconate  CoA ligase  ADP forming   mitochondrial (EC 6.2.1.5), encoded by Suclg1 and Sucla2. KEGG R02404; MetaNetX MNXR100884.